Transport in Helicobacter pylori Sat464
Subsystem of 794851.3 (emmamglass/PATHGENN), a genome-scale metabolic model of Helicobacter pylori Sat464. It holds 46 reactions.
The model file names no subsystems; reactions are grouped by the subsystem or pathway that their identifiers have in BiGG, VMH, KEGG or MetaCyc, so a group may be only a fragment of its pathway.

- Riboflavin [extracellular] <=> Riboflavin [cytosol]. Riboflavin permease, no gene assigned.
- PAN [extracellular] <=> PAN [cytosol]. Pantothenate transport via diffusion (extracellular to periplasm), no gene assigned.
- 2 NADPH [cytosol] + O2 [cytosol] + 14 H+ [cytosol] => 2 H2O [extracellular] + 12 H+ [extracellular] + 2 NADP [cytosol]. Light_rxn_1, no gene assigned.
- Deoxycytidine [extracellular] <=> Deoxycytidine [cytosol]. deoxycytidine transport via diffusion (extracellular to periplasm), no gene assigned.
- Ca2+ [extracellular] + H2O [extracellular] + ATP [cytosol] <=> Ca2+ [cytosol] + ADP [cytosol] + Phosphate [cytosol] + H+ [cytosol]. calcium efflux  via ABC system (EC 3.6.3.-, 3.6.3.8, 7.2.2.h), no gene assigned.
- Citrulline [extracellular] <=> Citrulline [cytosol]. TRANS-RXN-227.cm, no gene assigned.
- 2 H+ [extracellular] + 2 L-Histidine [extracellular] <=> 2 L-Histidine [cytosol] + 2 H+ [cytosol]. Cotransport of L-histidine and H+, no gene assigned.
- Oxalate [extracellular] + 2 H+ [extracellular] <=> Oxalate [cytosol] + 2 H+ [cytosol]. Oxalate transport via proton symport, no gene assigned.
- Menaquinol 8 [extracellular] + Tetrathionate [extracellular] <=> Menaquinone 8 [cytosol] + 2 H2S2O3 [cytosol]. Tetrathionate Reductase, no gene assigned.
- Mg [extracellular] + H2O [extracellular] + ATP [cytosol] => ADP [cytosol] + Phosphate [cytosol] + H+ [cytosol] + Mg [cytosol]. Mg2+-Importing Atpase (EC 3.6.3.2, 7.2.2.m), no gene assigned.
- Pyridoxol [extracellular] <=> Pyridoxol [cytosol]. Vitamin B6 Transport (Plasma Membrane), no gene assigned.
- Adenosine [extracellular] <=> Adenosine [cytosol]. adenosine transport via diffusion (extracellular to periplasm), no gene assigned.
- Guanosine [extracellular] <=> Guanosine [cytosol]. guanosine transport via diffusion (extracellular to periplasm), no gene assigned.
- 3 ADP [cytosol] + 3 Phosphate [extracellular] + 14 H+ [extracellular] <=> 3 H2O [cytosol] + 3 ATP [cytosol] + 11 H+ [cytosol]. Light_rxn_2, no gene assigned.
- 2 L-Phenylalanine [extracellular] + 2 H+ [extracellular] <=> 2 L-Phenylalanine [cytosol] + 2 H+ [cytosol]. Cotransport of L-phenylalanine and H+, no gene assigned.
- L-Threonine [extracellular] <=> L-Threonine [cytosol]. L-threonine transport via diffusion (extracellular to periplasm), no gene assigned.
- N2 [extracellular] <=> N2 [cytosol]. Nitrogen exchange, diffusion, no gene assigned.
- L-Valine [extracellular] + Na+ [extracellular] <=> L-Valine [cytosol] + Na+ [cytosol]. L-Valine Transport In Via Sodium Symport, no gene assigned.
- BIOT [extracellular] <=> BIOT [cytosol]. TRANS-RXN0-240.cp, no gene assigned.
- Nicotinamide [extracellular] <=> Nicotinamide [cytosol]. Nicotinamide Transport, no gene assigned.
- Mn2+ [extracellular] <=> Mn2+ [cytosol]. manganese transport in via permease (no H+), no gene assigned.
- 2 L-Cysteine [extracellular] + 2 H+ [extracellular] <=> 2 H+ [cytosol] + 2 L-Cysteine [cytosol]. Cotransport of L-cysteine and H+, no gene assigned.
- 2 L-Methionine [extracellular] + 2 H+ [extracellular] <=> 2 L-Methionine [cytosol] + 2 H+ [cytosol]. Cotransport of L-methionine and H+, no gene assigned.
- 2 L-Leucine [extracellular] + 2 H+ [extracellular] <=> 2 H+ [cytosol] + 2 L-Leucine [cytosol]. Cotransport of L-leucine and H+, no gene assigned.
- Thiamin [extracellular] <=> Thiamin [cytosol]. Thiamine transport via diffusion (extracellular to periplasm), no gene assigned.
- H+ [extracellular] + Nitrite [extracellular] + 3 Menaquinol 8 [extracellular] => 2 H2O [cytosol] + NH3 [cytosol] + 3 Menaquinone 8 [cytosol]. nitrite Reductase (Menaquinole-8, periplasm), no gene assigned.
- H2O [extracellular] + ATP [cytosol] + L-Tryptophan [extracellular] => ADP [cytosol] + Phosphate [cytosol] + L-Tryptophan [cytosol] + H+ [cytosol]. Nonpolar-Amino-Acid-Transporting Atpase (EC 3.6.3.22), no gene assigned.
- 2-Oxoglutarate [extracellular] + Citrate [extracellular] <=> 2-Oxoglutarate [cytosol] + Citrate [cytosol]. Dicarboxylate/tricarboxylate carrier (akg:cit), no gene assigned.
- Oxaloacetate [extracellular] + H+ [extracellular] + Citrate [extracellular] <=> Oxaloacetate [cytosol] + H+ [cytosol] + Citrate [cytosol]. JM_Cre_733, no gene assigned.
- 2 L-Alanine [extracellular] + 2 H+ [extracellular] <=> 2 L-Alanine [cytosol] + 2 H+ [cytosol]. Cotransport of L-alanine and H+, no gene assigned.
- L-Proline [extracellular] + H2O [extracellular] + ATP [cytosol] => ADP [cytosol] + Phosphate [cytosol] + H+ [cytosol] + L-Proline [cytosol]. Nonpolar-Amino-Acid-Transporting Atpase (EC 3.6.3.22), no gene assigned.
- L-Proline [extracellular] + Na+ [extracellular] <=> L-Proline [cytosol] + Na+ [cytosol]. Na+/Proline-L symporter (periplasm), no gene assigned.
- H2O [extracellular] + ATP [cytosol] + L-Asparagine [extracellular] => ADP [cytosol] + Phosphate [cytosol] + H+ [cytosol] + L-Asparagine [cytosol]. L-asparagine transport via ABC system (periplasm) (EC 3.6.3.21), no gene assigned.
- 2 Cl- [extracellular] + H+ [extracellular] <=> H+ [cytosol] + 2 Cl- [cytosol]. Chloride/Proton Antiport, no gene assigned.
- Oxaloacetate [extracellular] + H+ [extracellular] + 2 Na+ [extracellular] <=> CO2 [cytosol] + Pyruvate [cytosol] + 2 Na+ [cytosol]. Oxaloacetate Decarboxylase (na pump), no gene assigned.
- Folate [extracellular] <=> Folate [cytosol]. Folate Transport (Plasma Membrane), no gene assigned.
- Co2+ [extracellular] <=> Co2+ [cytosol]. cobalt (Co+2) transport via diffusion (extracellular to periplasm), no gene assigned.
- L-Tyrosine [extracellular] <=> L-Tyrosine [cytosol]. L-tyrosine transport via diffusion (extracellular to periplasm), no gene assigned.
- Phosphoenolpyruvate [cytosol] + D-Fructose [extracellular] => Pyruvate [cytosol] + D-fructose-6-phosphate [cytosol]. Fructose transport via PEP:Pyr PTS (f6p generating), no gene assigned.
- 2 Glycine [extracellular] + 2 H+ [extracellular] <=> 2 Glycine [cytosol] + 2 H+ [cytosol]. Cotransport of L-glycine and H+, no gene assigned.
- L-Glutamate [extracellular] + L-Aspartate [extracellular] <=> L-Glutamate [cytosol] + L-Aspartate [cytosol]. aspartate-glutamate peroxisomal shuttle, no gene assigned.
- H+ [extracellular] + L-Isoleucine [extracellular] <=> H+ [cytosol] + L-Isoleucine [cytosol]. Trans-Rxnbwi-115637.Ce.Maizeexp.Ile_Ile, no gene assigned.
- 2 L-Serine [extracellular] + 2 H+ [extracellular] <=> 2 L-Serine [cytosol] + 2 H+ [cytosol]. Cotransport of L-serine and H+, no gene assigned.
- L-Lysine [extracellular] + H+ [extracellular] <=> L-Lysine [cytosol] + H+ [cytosol]. L-Lysine Transport Out Via Proton Antiport Reversible, no gene assigned.
- D-Glucose [extracellular] + Phosphoenolpyruvate [cytosol] => Pyruvate [cytosol] + D-glucose-6-phosphate [cytosol]. D-Glucose Transport Via Pep:Pyr Pts, no gene assigned.
- L-Arginine [extracellular] + L-Glutamine [extracellular] <=> L-Arginine [cytosol] + L-Glutamine [cytosol]. sodium independent glutamine/arginine exchange, no gene assigned.